One subsystem of ecModel (SysBioChalmers/EnzymeConstrained_humanModels), a genome-scale metabolic model of Homo sapiens: 248 reactions and 28 genes (part 1 of 2).

reaction | equation | compartment | EC | gene rule | PMID
uptake of allopurinol by the enterocytes | H+ [extracellular] + allopurinol [extracellular] → H+ [cytosol] + allopurinol [cytosol] | several | - | SLC28A3 | -
oxidation of allopurinol to oxypurinol in hepatocytes (No1) | H2O [cytosol] + O2 [cytosol] + allopurinol [cytosol] + 9.2593e-06 prot_Q06278 [extracellular] → H2O2 [cytosol] + oxypurinol [cytosol] | several | - | AOX1 | -
efflux of 2-hydroxy-atorvastatin-acid into portal blood | 2-hydroxy-atorvastatin-acid / ortho-hydroxy-atorvastatin acid [cytosol] → 2-hydroxy-atorvastatin-acid / ortho-hydroxy-atorvastatin acid [extracellular] | several | - | - | -
efflux of 2-hydroxy-atorvastatin-acid into portal blood (reversible) | 2-hydroxy-atorvastatin-acid / ortho-hydroxy-atorvastatin acid [extracellular] → 2-hydroxy-atorvastatin-acid / ortho-hydroxy-atorvastatin acid [cytosol] | several | - | - | -
efflux of 2-hydroxy-atorvastatin-acid into bile (arm) | ATP + H2O + 2-hydroxy-atorvastatin-acid / ortho-hydroxy-atorvastatin acid → pmet_2HATVACIDteb | cytosol | - | ABCC2 or ABCB1 | -
efflux of 2-hydroxy-atorvastatin-acid into bile (No1) | 9.4162e-05 prot_Q92887 [extracellular] + pmet_2HATVACIDteb [cytosol] → ADP [cytosol] + H+ [cytosol] + Pi [cytosol] + 2-hydroxy-atorvastatin-acid / ortho-hydroxy-atorvastatin acid [extracellular] | several | - | ABCC2 | -
efflux of 2-hydroxy-atorvastatin-acid into bile (No2) | 9.4162e-05 prot_P08183 [extracellular] + pmet_2HATVACIDteb [cytosol] → ADP [cytosol] + H+ [cytosol] + Pi [cytosol] + 2-hydroxy-atorvastatin-acid / ortho-hydroxy-atorvastatin acid [extracellular] | several | - | ABCB1 | -
efflux of 2-hydroxy-atorvastatin-lactone into portal blood | 2-hydroxy-atorvastatin-lactone / ortho-hydroxy-atorvastatin lactone [cytosol] → 2-hydroxy-atorvastatin-lactone / ortho-hydroxy-atorvastatin lactone [extracellular] | several | - | - | -
efflux of 2-hydroxy-atorvastatin-lactone into portal blood (reversible) | 2-hydroxy-atorvastatin-lactone / ortho-hydroxy-atorvastatin lactone [extracellular] → 2-hydroxy-atorvastatin-lactone / ortho-hydroxy-atorvastatin lactone [cytosol] | several | - | - | -
efflux of 2-hydroxy-atorvastatin-lactone into bile (arm) | ATP + H2O + 2-hydroxy-atorvastatin-lactone / ortho-hydroxy-atorvastatin lactone → pmet_2HATVLACteb | cytosol | - | ABCC2 or ABCB1 | -
efflux of 2-hydroxy-atorvastatin-lactone into bile (No1) | 9.4162e-05 prot_Q92887 [extracellular] + pmet_2HATVLACteb [cytosol] → ADP [cytosol] + H+ [cytosol] + Pi [cytosol] + 2-hydroxy-atorvastatin-lactone / ortho-hydroxy-atorvastatin lactone [extracellular] | several | - | ABCC2 | -
efflux of 2-hydroxy-atorvastatin-lactone into bile (No2) | 9.4162e-05 prot_P08183 [extracellular] + pmet_2HATVLACteb [cytosol] → ADP [cytosol] + H+ [cytosol] + Pi [cytosol] + 2-hydroxy-atorvastatin-lactone / ortho-hydroxy-atorvastatin lactone [extracellular] | several | - | ABCB1 | -
efflux of 3-S-hydroxy-pravastatin-tetranor into bile | ATP [cytosol] + H2O [cytosol] + 3'-S-hydroxy-pravastatin-tetranor [cytosol] → ADP [cytosol] + H+ [cytosol] + Pi [cytosol] + 3'-S-hydroxy-pravastatin-tetranor [extracellular] | several | - | ABCC2 or ABCG2 | -
exit of 3-S-hydroxy-pravastatin-tetranor into hepatic vein (reversible) | 3'-S-hydroxy-pravastatin-tetranor [extracellular] → 3'-S-hydroxy-pravastatin-tetranor [cytosol] | several | - | - | -
exit of 3-S-hydroxy-pravastatin-tetranor into hepatic vein | 3'-S-hydroxy-pravastatin-tetranor [cytosol] → 3'-S-hydroxy-pravastatin-tetranor [extracellular] | several | - | - | -
efflux of 3-S-hydroxy-pravastatin into bile | ATP [cytosol] + H2O [cytosol] + 3'-S-hydroxy-pravastatin [cytosol] → ADP [cytosol] + H+ [cytosol] + Pi [cytosol] + 3'-S-hydroxy-pravastatin [extracellular] | several | - | ABCC2 or ABCG2 | -
3-hydroxy pravastatin exit into portal blood (reversible) | 3'-S-hydroxy-pravastatin [extracellular] → 3'-S-hydroxy-pravastatin [cytosol] | several | - | - | -
3-hydroxy pravastatin exit into portal blood | 3'-S-hydroxy-pravastatin [cytosol] → 3'-S-hydroxy-pravastatin [extracellular] | several | - | - | -
3HPVSCOAhc | ATP + CoA + 3'-S-hydroxy-pravastatin → AMP + PPi + 3'-S-hydroxy-pravastatin-CoA | cytosol | - | - | -
3HPVSCOAitx | 3'-S-hydroxy-pravastatin-CoA [cytosol] → 3'-S-hydroxy-pravastatin-CoA [peroxisome] | several | - | - | -
3HPVSCOAitx (reversible) | 3'-S-hydroxy-pravastatin-CoA [peroxisome] → 3'-S-hydroxy-pravastatin-CoA [cytosol] | several | - | - | -
3HPVSCOAitm (reversible) | 3'-S-hydroxy-pravastatin-CoA [cytosol] → 3'-S-hydroxy-pravastatin-CoA [mitochondria] | several | - | - | -
3HPVSCOAitm | 3'-S-hydroxy-pravastatin-CoA [mitochondria] → 3'-S-hydroxy-pravastatin-CoA [cytosol] | several | - | - | -
beta oxidation of 3-S-hydroxy-pravastatin-CoA to tatranor-CoA derivative in hepatocytes, mitochondria (arm) | 2 CoA + 2 FAD + 2 H2O + 2 NAD+ + 3'-S-hydroxy-pravastatin-CoA → pmet_3HPVSTETCOAhcm | mitochondria | - | ACADVL or HADHA or HADHB | -
beta oxidation of 3-S-hydroxy-pravastatin-CoA to tatranor-CoA derivative in hepatocytes, mitochondria (No1) | 6.825e-06 prot_P49748 [extracellular] + pmet_3HPVSTETCOAhcm [mitochondria] → 2 acetyl-CoA [mitochondria] + 2 FADH2 [mitochondria] + 2 H+ [mitochondria] + 2 NADH [mitochondria] + O2 [mitochondria] + 3'-S-hydroxy-pravastatin-tetranor-CoA [mitochondria] | several | - | ACADVL | -
beta oxidation of 3-S-hydroxy-pravastatin-CoA to tatranor-CoA derivative in hepatocytes, mitochondria (No2) | 2.3837e-06 prot_P40939 [extracellular] + pmet_3HPVSTETCOAhcm [mitochondria] → 2 acetyl-CoA [mitochondria] + 2 FADH2 [mitochondria] + 2 H+ [mitochondria] + 2 NADH [mitochondria] + O2 [mitochondria] + 3'-S-hydroxy-pravastatin-tetranor-CoA [mitochondria] | several | - | HADHA | -
beta oxidation of 3-S-hydroxy-pravastatin-CoA to tatranor-CoA derivative in hepatocytes, mitochondria (No3) | 1.8769e-05 prot_P55084 [extracellular] + pmet_3HPVSTETCOAhcm [mitochondria] → 2 acetyl-CoA [mitochondria] + 2 FADH2 [mitochondria] + 2 H+ [mitochondria] + 2 NADH [mitochondria] + O2 [mitochondria] + 3'-S-hydroxy-pravastatin-tetranor-CoA [mitochondria] | several | - | HADHB | -
beta oxidation of 3-S-hydroxy-pravastatin-CoA to tetranor-CoA in hepatocytes, peroxisomes (arm) | 2 CoA + 2 H2O + 2 NAD+ + O2 + 3'-S-hydroxy-pravastatin-CoA → pmet_3HPVSTETCOAhcx | peroxisome | - | ACAA1 or EHHADH or HSD17B4 or ACOX1 | -
beta oxidation of 3-S-hydroxy-pravastatin-CoA to tetranor-CoA in hepatocytes, peroxisomes (No1) | 1.8769e-05 prot_P09110 [extracellular] + pmet_3HPVSTETCOAhcx [peroxisome] → 2 acetyl-CoA [peroxisome] + 2 H+ [peroxisome] + 2 H2O2 [peroxisome] + 2 NADH [peroxisome] + 3'-S-hydroxy-pravastatin-tetranor-CoA [peroxisome] | several | - | ACAA1 | -
beta oxidation of 3-S-hydroxy-pravastatin-CoA to tetranor-CoA in hepatocytes, peroxisomes (No2) | 3.0575e-07 prot_Q08426 [extracellular] + pmet_3HPVSTETCOAhcx [peroxisome] → 2 acetyl-CoA [peroxisome] + 2 H+ [peroxisome] + 2 H2O2 [peroxisome] + 2 NADH [peroxisome] + 3'-S-hydroxy-pravastatin-tetranor-CoA [peroxisome] | several | - | EHHADH | -
beta oxidation of 3-S-hydroxy-pravastatin-CoA to tetranor-CoA in hepatocytes, peroxisomes (No3) | 1.4172e-06 prot_P51659 [extracellular] + pmet_3HPVSTETCOAhcx [peroxisome] → 2 acetyl-CoA [peroxisome] + 2 H+ [peroxisome] + 2 H2O2 [peroxisome] + 2 NADH [peroxisome] + 3'-S-hydroxy-pravastatin-tetranor-CoA [peroxisome] | several | - | HSD17B4 | -
beta oxidation of 3-S-hydroxy-pravastatin-CoA to tetranor-CoA in hepatocytes, peroxisomes (No4) | 12.8601 prot_Q15067 [extracellular] + pmet_3HPVSTETCOAhcx [peroxisome] → 2 acetyl-CoA [peroxisome] + 2 H+ [peroxisome] + 2 H2O2 [peroxisome] + 2 NADH [peroxisome] + 3'-S-hydroxy-pravastatin-tetranor-CoA [peroxisome] | several | - | ACOX1 | -
efflux of 3-alpha-iso-pravastatin into bile | ATP [cytosol] + H2O [cytosol] + 3-alpha-iso-pravastatin [cytosol] → ADP [cytosol] + H+ [cytosol] + Pi [cytosol] + 3-alpha-iso-pravastatin [extracellular] | several | - | ABCC2 or ABCG2 | -
3-alpha-iso-pravastatin exit into portal blood (reversible) | 3-alpha-iso-pravastatin [extracellular] → 3-alpha-iso-pravastatin [cytosol] | several | - | - | -
3-alpha-iso-pravastatin exit into portal blood | 3-alpha-iso-pravastatin [cytosol] → 3-alpha-iso-pravastatin [extracellular] | several | - | - | -
formation of 3-methoxy-acetaminophen in hepatocytes | SAM + 3-hydroxy-acetaminophen → H+ + SAH + 3-methoxy-acetaminophen | cytosol | - | - | -
3MEACMPitr | 3-methoxy-acetaminophen [cytosol] → 3-methoxy-acetaminophen [endoplasmic reticulum] | several | - | - | -
3MEACMPitr (reversible) | 3-methoxy-acetaminophen [endoplasmic reticulum] → 3-methoxy-acetaminophen [cytosol] | several | - | - | -
glucuronidation of 3-methoxy-acetaminophen in hepatocytes (arm) | SAH + UDP-glucuronate + 3-methoxy-acetaminophen → pmet_GLC3MEACPhr | endoplasmic reticulum | - | UGT1A6 or UGT1A1 | -
glucuronidation of 3-methoxy-acetaminophen in hepatocytes (No1) | 1.9399e-07 prot_P19224 [extracellular] + pmet_GLC3MEACPhr [endoplasmic reticulum] → SAM [endoplasmic reticulum] + UDP [endoplasmic reticulum] + glucuronide-conjugate of 3-methoxy-acetaminophen [endoplasmic reticulum] | several | - | UGT1A6 | -
glucuronidation of 3-methoxy-acetaminophen in hepatocytes (No2) | 1.9399e-07 prot_P22309 [extracellular] + pmet_GLC3MEACPhr [endoplasmic reticulum] → SAM [endoplasmic reticulum] + UDP [endoplasmic reticulum] + glucuronide-conjugate of 3-methoxy-acetaminophen [endoplasmic reticulum] | several | - | UGT1A1 | -
efflux of 4-hydroxy-atorvastatin-acid into portal blood | 4-hydroxy-atorvastatin-acid / para-hydroxy-atorvastatin acid [cytosol] → 4-hydroxy-atorvastatin-acid / para-hydroxy-atorvastatin acid [extracellular] | several | - | - | -
efflux of 4-hydroxy-atorvastatin-acid into portal blood (reversible) | 4-hydroxy-atorvastatin-acid / para-hydroxy-atorvastatin acid [extracellular] → 4-hydroxy-atorvastatin-acid / para-hydroxy-atorvastatin acid [cytosol] | several | - | - | -
efflux of 4-hydroxy-atorvastatin-acid into bile (arm) | ATP + H2O + 4-hydroxy-atorvastatin-acid / para-hydroxy-atorvastatin acid → pmet_4HATVACIDteb | cytosol | - | ABCC2 or ABCB1 | -
efflux of 4-hydroxy-atorvastatin-acid into bile (No1) | 9.4162e-05 prot_Q92887 [extracellular] + pmet_4HATVACIDteb [cytosol] → ADP [cytosol] + H+ [cytosol] + Pi [cytosol] + 4-hydroxy-atorvastatin-acid / para-hydroxy-atorvastatin acid [extracellular] | several | - | ABCC2 | -
efflux of 4-hydroxy-atorvastatin-acid into bile (No2) | 9.4162e-05 prot_P08183 [extracellular] + pmet_4HATVACIDteb [cytosol] → ADP [cytosol] + H+ [cytosol] + Pi [cytosol] + 4-hydroxy-atorvastatin-acid / para-hydroxy-atorvastatin acid [extracellular] | several | - | ABCB1 | -
efflux of 4-hydroxy-atorvastatin-lactone into portal blood | 4-hydroxy-atorvastatin-lactone / para-hydroxy-atorvastatin lactone [cytosol] → 4-hydroxy-atorvastatin-lactone / para-hydroxy-atorvastatin lactone [extracellular] | several | - | - | -
efflux of 4-hydroxy-atorvastatin-lactone into portal blood (reversible) | 4-hydroxy-atorvastatin-lactone / para-hydroxy-atorvastatin lactone [extracellular] → 4-hydroxy-atorvastatin-lactone / para-hydroxy-atorvastatin lactone [cytosol] | several | - | - | -
efflux of 4-hydroxy-atorvastatin-lactone into bile (arm) | ATP + H2O + 4-hydroxy-atorvastatin-lactone / para-hydroxy-atorvastatin lactone → pmet_4HATVLACteb | cytosol | - | ABCC2 or ABCB1 | -
efflux of 4-hydroxy-atorvastatin-lactone into bile (No1) | 9.4162e-05 prot_Q92887 [extracellular] + pmet_4HATVLACteb [cytosol] → ADP [cytosol] + H+ [cytosol] + Pi [cytosol] + 4-hydroxy-atorvastatin-lactone / para-hydroxy-atorvastatin lactone [extracellular] | several | - | ABCC2 | -
efflux of 4-hydroxy-atorvastatin-lactone into bile (No2) | 9.4162e-05 prot_P08183 [extracellular] + pmet_4HATVLACteb [cytosol] → ADP [cytosol] + H+ [cytosol] + Pi [cytosol] + 4-hydroxy-atorvastatin-lactone / para-hydroxy-atorvastatin lactone [extracellular] | several | - | ABCB1 | -
efflux of 3-keto-5,6,-dihydroxy-pravastatin into bile | ATP [cytosol] + H2O [cytosol] + 3-keto-5,6,-dihydroxy-pravastatin [cytosol] → ADP [cytosol] + H+ [cytosol] + Pi [cytosol] + 3-keto-5,6,-dihydroxy-pravastatin [extracellular] | several | - | ABCC2 or ABCG2 | -
exit of 3-keto-5,6,-dihydroxy-pravastatin into hepatic vein (reversible) | 3-keto-5,6,-dihydroxy-pravastatin [extracellular] → 3-keto-5,6,-dihydroxy-pravastatin [cytosol] | several | - | - | -
exit of 3-keto-5,6,-dihydroxy-pravastatin into hepatic vein | 3-keto-5,6,-dihydroxy-pravastatin [cytosol] → 3-keto-5,6,-dihydroxy-pravastatin [extracellular] | several | - | - | -
efflux of 5,6-epoxy-3-alpha-iso-pravastatin into bile | ATP [cytosol] + H2O [cytosol] + 5,6-epoxy-3-alpha-iso-pravastatin [cytosol] → ADP [cytosol] + H+ [cytosol] + Pi [cytosol] + 5,6-epoxy-3-alpha-iso-pravastatin [extracellular] | several | - | ABCC2 or ABCG2 | -
exit of 5,6-epoxy-3-alpha-iso-pravastatin into hepatic vein (reversible) | 5,6-epoxy-3-alpha-iso-pravastatin [extracellular] → 5,6-epoxy-3-alpha-iso-pravastatin [cytosol] | several | - | - | -
exit of 5,6-epoxy-3-alpha-iso-pravastatin into hepatic vein | 5,6-epoxy-3-alpha-iso-pravastatin [cytosol] → 5,6-epoxy-3-alpha-iso-pravastatin [extracellular] | several | - | - | -
efflux of 6-epipravastatin into bile | ATP [cytosol] + H2O [cytosol] + 6-epipravastatin [cytosol] → ADP [cytosol] + H+ [cytosol] + Pi [cytosol] + 6-epipravastatin [extracellular] | several | - | ABCC2 or ABCG2 | -
6-epi-pravastatin exit into portal blood (reversible) | 6-epipravastatin [extracellular] → 6-epipravastatin [cytosol] | several | - | - | -
6-epi-pravastatin exit into portal blood | 6-epipravastatin [cytosol] → 6-epipravastatin [extracellular] | several | - | - | -
efflux of 7-hydroxy-3-alpha-iso-pravastatin into bile | ATP [cytosol] + H2O [cytosol] + 7-hydroxy-3-alpha-iso-pravastatin [cytosol] → ADP [cytosol] + H+ [cytosol] + Pi [cytosol] + 7-hydroxy-3-alpha-iso-pravastatin [extracellular] | several | - | ABCC2 or ABCG2 | -
exit of 7-hydroxy-3-alpha-iso-pravastatin into hepatic vein (reversible) | 7-hydroxy-3-alpha-iso-pravastatin [extracellular] → 7-hydroxy-3-alpha-iso-pravastatin [cytosol] | several | - | - | -
exit of 7-hydroxy-3-alpha-iso-pravastatin into hepatic vein | 7-hydroxy-3-alpha-iso-pravastatin [cytosol] → 7-hydroxy-3-alpha-iso-pravastatin [extracellular] | several | - | - | -
efflux of acetaminophen-glutathione-conjugate from enterocytes into portal blood | ATP [cytosol] + H2O [cytosol] + acetaminophen-glutathione-conjugate [cytosol] → ADP [cytosol] + H+ [cytosol] + Pi [cytosol] + acetaminophen-glutathione-conjugate [extracellular] | several | - | ABCC3 | -
uptake of acetaminophen-glutathione-conjugate by the hepatocytes | ATP [cytosol] + H2O [cytosol] + acetaminophen-glutathione-conjugate [extracellular] → ADP [cytosol] + H+ [cytosol] + Pi [cytosol] + acetaminophen-glutathione-conjugate [cytosol] | several | - | ABCC3 | -
efflux of acetaminophen-glucuronide-conjugate from enterocytes into portal blood | ATP [cytosol] + H2O [cytosol] + Acetaminophen glucuronide [cytosol] → ADP [cytosol] + H+ [cytosol] + Pi [cytosol] + Acetaminophen glucuronide [extracellular] | several | - | ABCC3 | -
uptake of acetaminophen-glucuronide-conjugate by the hepatocytes | ATP [cytosol] + H2O [cytosol] + Acetaminophen glucuronide [extracellular] → ADP [cytosol] + H+ [cytosol] + Pi [cytosol] + Acetaminophen glucuronide [cytosol] | several | - | ABCC3 | -
uptake of acetaminophen by the hepatocytes | ATP [cytosol] + H2O [cytosol] + acetaminophen/paracetamol [extracellular] → ADP [cytosol] + H+ [cytosol] + Pi [cytosol] + acetaminophen/paracetamol [cytosol] | several | - | ABCC3 | -
ACMPitr | acetaminophen/paracetamol [cytosol] → acetaminophen/paracetamol [endoplasmic reticulum] | several | - | - | -
ACMPitr (reversible) | acetaminophen/paracetamol [endoplasmic reticulum] → acetaminophen/paracetamol [cytosol] | several | - | - | -
efflux of acetaminophen by P-gp from the enterocytes into lumen (No1) | ATP [cytosol] + H2O [cytosol] + acetaminophen/paracetamol [cytosol] + 9.4162e-05 prot_P08183 [extracellular] → ADP [cytosol] + H+ [cytosol] + Pi [cytosol] + acetaminophen/paracetamol [extracellular] | several | - | ABCB1 | -
sulphation of acetaminophen in hepatocytes (No1) | PAPS [cytosol] + acetaminophen/paracetamol [cytosol] + 0.0022401 prot_P50225 [extracellular] → H+ [cytosol] + PAP [cytosol] + sulphate-conjugate-acetaminophen [cytosol] | several | - | SULT1A1 | -
efflux of acetaminophen-sulphate into hepatic vein | ATP [cytosol] + H2O [cytosol] + sulphate-conjugate-acetaminophen [cytosol] → ADP [cytosol] + H+ [cytosol] + Pi [cytosol] + sulphate-conjugate-acetaminophen [extracellular] | several | - | ABCC3 or ABCC4 | -
oxidation of acetaminophen to 3-OH-acetaminophen in hepatocytes (No1) | H+ [endoplasmic reticulum] + NADPH [endoplasmic reticulum] + O2 [endoplasmic reticulum] + acetaminophen/paracetamol [endoplasmic reticulum] + 1.177e-05 prot_P05181 [extracellular] → H2O [endoplasmic reticulum] + NADP+ [endoplasmic reticulum] + 3-hydroxy-acetaminophen [endoplasmic reticulum] | several | - | CYP2E1 | -
3OHACMPitr (reversible) | 3-hydroxy-acetaminophen [endoplasmic reticulum] → 3-hydroxy-acetaminophen [cytosol] | several | - | - | -
3OHACMPitr | 3-hydroxy-acetaminophen [cytosol] → 3-hydroxy-acetaminophen [endoplasmic reticulum] | several | - | - | -
glucuronidation of acetaminophen in hepatocytes (arm) | UDP-glucuronate + acetaminophen/paracetamol → pmet_ACMPGLUChr | endoplasmic reticulum | - | UGT1A6 or UGT1A1 | -
glucuronidation of acetaminophen in hepatocytes (No1) | 1.9399e-07 prot_P19224 [extracellular] + pmet_ACMPGLUChr [endoplasmic reticulum] → H+ [endoplasmic reticulum] + UDP [endoplasmic reticulum] + Acetaminophen glucuronide [endoplasmic reticulum] | several | - | UGT1A6 | -
glucuronidation of acetaminophen in hepatocytes (No2) | 1.9399e-07 prot_P22309 [extracellular] + pmet_ACMPGLUChr [endoplasmic reticulum] → H+ [endoplasmic reticulum] + UDP [endoplasmic reticulum] + Acetaminophen glucuronide [endoplasmic reticulum] | several | - | UGT1A1 | -
uptake of atorvastatin by enterocytes by MCT1 | H+ [extracellular] + atorvastatin-acid [extracellular] → H+ [cytosol] + atorvastatin-acid [cytosol] | several | - | SLC16A1 | -
ATVACIDitr | atorvastatin-acid [cytosol] → atorvastatin-acid [endoplasmic reticulum] | several | - | - | -
ATVACIDitr (reversible) | atorvastatin-acid [endoplasmic reticulum] → atorvastatin-acid [cytosol] | several | - | - | -
uptake of atorvastatin by enterocytes by MCT1 (reversible) | H+ [cytosol] + atorvastatin-acid [cytosol] → H+ [extracellular] + atorvastatin-acid [extracellular] | several | - | SLC16A1 | -
efflux of atorvastatin acid by P-gp from the enterocytes into lumen (No1) | ATP [cytosol] + H2O [cytosol] + atorvastatin-acid [cytosol] + 9.4162e-05 prot_P08183 [extracellular] → ADP [cytosol] + H+ [cytosol] + Pi [cytosol] + atorvastatin-acid [extracellular] | several | - | ABCB1 | -
oxidation of atorvastatin acid to 2-hydroxy-atorvastatin-acid in hepatocytes (No1) | H+ [endoplasmic reticulum] + NADPH [endoplasmic reticulum] + O2 [endoplasmic reticulum] + atorvastatin-acid [endoplasmic reticulum] + 2.1786e-05 prot_P20815 [extracellular] → H2O [endoplasmic reticulum] + NADP+ [endoplasmic reticulum] + 2-hydroxy-atorvastatin-acid / ortho-hydroxy-atorvastatin acid [endoplasmic reticulum] | several | - | CYP3A5 | -
glucuronidation of 2-hydroxy-atorvastatin-acid in hepatocytes (No1) | UDP-glucuronate [endoplasmic reticulum] + 2-hydroxy-atorvastatin-acid / ortho-hydroxy-atorvastatin acid [endoplasmic reticulum] + 1.9399e-07 prot_P22310 [extracellular] → UDP [endoplasmic reticulum] + 2-hydroxy-atorvastatin-acyl-glucuronide [endoplasmic reticulum] | several | - | UGT1A4 | -
2HATVACIDGLUCitr | 2-hydroxy-atorvastatin-acyl-glucuronide [endoplasmic reticulum] → 2-hydroxy-atorvastatin-acyl-glucuronide [cytosol] | several | - | - | -
2HATVACIDGLUCitr (reversible) | 2-hydroxy-atorvastatin-acyl-glucuronide [cytosol] → 2-hydroxy-atorvastatin-acyl-glucuronide [endoplasmic reticulum] | several | - | - | -
efflux of 2-hydroxy-atorvastatin-acyl-glucuronide into bile (arm) | ATP + H2O + 2-hydroxy-atorvastatin-acyl-glucuronide → pmet_2HATVACIDGLUCteb | cytosol | - | ABCC2 or ABCB1 | -
efflux of 2-hydroxy-atorvastatin-acyl-glucuronide into bile (No1) | pmet_2HATVACIDGLUCteb [cytosol] + 9.4162e-05 prot_Q92887 [extracellular] → ADP [cytosol] + H+ [cytosol] + Pi [cytosol] + 2-hydroxy-atorvastatin-acyl-glucuronide [extracellular] | several | - | ABCC2 | -
efflux of 2-hydroxy-atorvastatin-acyl-glucuronide into bile (No2) | 9.4162e-05 prot_P08183 [extracellular] + pmet_2HATVACIDGLUCteb [cytosol] → ADP [cytosol] + H+ [cytosol] + Pi [cytosol] + 2-hydroxy-atorvastatin-acyl-glucuronide [extracellular] | several | - | ABCB1 | -
oxidation of atorvastatin acid to 4-hydroxy-atorvastatin-acid in hepatocytes (No1) | H+ [endoplasmic reticulum] + NADPH [endoplasmic reticulum] + O2 [endoplasmic reticulum] + atorvastatin-acid [endoplasmic reticulum] + 2.1786e-05 prot_P20815 [extracellular] → H2O [endoplasmic reticulum] + NADP+ [endoplasmic reticulum] + 4-hydroxy-atorvastatin-acid / para-hydroxy-atorvastatin acid [endoplasmic reticulum] | several | - | CYP3A5 | -
glucuronidation of atorvastatin to atorvastatin acyl glucuronide (G2) in hepatocytes (arm) | UDP-glucuronate + atorvastatin-acid → pmet_ATVACYLGLUChc | endoplasmic reticulum | - | UGT1A1 or UGT1A4 | -
glucuronidation of atorvastatin to atorvastatin acyl glucuronide (G2) in hepatocytes (No1) | 1.9399e-07 prot_P22309 [extracellular] + pmet_ATVACYLGLUChc [endoplasmic reticulum] → UDP [endoplasmic reticulum] + atorvastatin-acyl-glucuronide / G2 [endoplasmic reticulum] | several | - | UGT1A1 | -
spontaneous conversion of glucuronide (G2) to lactone form of atorvastatin | atorvastatin-acyl-glucuronide / G2 → glucuronate + atorvastatin-lactone | endoplasmic reticulum | - | - | -
oxidation of atorvastatin lactone to 2-hydroxy-atorvastatin-lactone in hepatocytes (No1) | H+ [endoplasmic reticulum] + NADPH [endoplasmic reticulum] + O2 [endoplasmic reticulum] + atorvastatin-lactone [endoplasmic reticulum] + 2.1786e-05 prot_P20815 [extracellular] → H2O [endoplasmic reticulum] + NADP+ [endoplasmic reticulum] + 2-hydroxy-atorvastatin-lactone / ortho-hydroxy-atorvastatin lactone [endoplasmic reticulum] | several | - | CYP3A5 | -
glucuronidation of 2-hydroxy-atorvastatin-lactone in hepatocytes (No1) | UDP-glucuronate [endoplasmic reticulum] + 2-hydroxy-atorvastatin-lactone / ortho-hydroxy-atorvastatin lactone [endoplasmic reticulum] + 1.9399e-07 prot_P22310 [extracellular] → H+ [endoplasmic reticulum] + UDP [endoplasmic reticulum] + 2-hydroxy-atorvastatin-lactone-glucuronide [endoplasmic reticulum] | several | - | UGT1A4 | -
2HATVLACGLUCitr | 2-hydroxy-atorvastatin-lactone-glucuronide [endoplasmic reticulum] → 2-hydroxy-atorvastatin-lactone-glucuronide [cytosol] | several | - | - | -
2HATVLACGLUCitr (reversible) | 2-hydroxy-atorvastatin-lactone-glucuronide [cytosol] → 2-hydroxy-atorvastatin-lactone-glucuronide [endoplasmic reticulum] | several | - | - | -
efflux of 2-hydroxy-atorvastatin-lactone-glucuronide into bile (arm) | ATP + H2O + 2-hydroxy-atorvastatin-lactone-glucuronide → pmet_2HATVLACGLUCteb | cytosol | - | ABCC2 or ABCB1 | -
efflux of 2-hydroxy-atorvastatin-lactone-glucuronide into bile (No1) | 9.4162e-05 prot_Q92887 [extracellular] + pmet_2HATVLACGLUCteb [cytosol] → ADP [cytosol] + H+ [cytosol] + Pi [cytosol] + 2-hydroxy-atorvastatin-lactone-glucuronide [extracellular] | several | - | ABCC2 | -
efflux of 2-hydroxy-atorvastatin-lactone-glucuronide into bile (No2) | 9.4162e-05 prot_P08183 [extracellular] + pmet_2HATVLACGLUCteb [cytosol] → ADP [cytosol] + H+ [cytosol] + Pi [cytosol] + 2-hydroxy-atorvastatin-lactone-glucuronide [extracellular] | several | - | ABCB1 | -
oxidation of atorvastatin lactone to 4-hydroxy-atorvastatin-lactone in hepatocytes (No1) | H+ [endoplasmic reticulum] + NADPH [endoplasmic reticulum] + O2 [endoplasmic reticulum] + atorvastatin-lactone [endoplasmic reticulum] + 2.1786e-05 prot_P20815 [extracellular] → H2O [endoplasmic reticulum] + NADP+ [endoplasmic reticulum] + 4-hydroxy-atorvastatin-lactone / para-hydroxy-atorvastatin lactone [endoplasmic reticulum] | several | - | CYP3A5 | -
glucuronidation of atorvastatin lactone to atorvastain lactone ether glucuronide (G3) in hepatocytes (arm) | UDP-glucuronate + atorvastatin-lactone → pmet_ATVLACGLCURhc | endoplasmic reticulum | - | UGT1A1 or UGT1A4 | -
glucuronidation of atorvastatin lactone to atorvastain lactone ether glucuronide (G3) in hepatocytes (No1) | 1.9399e-07 prot_P22309 [extracellular] + pmet_ATVLACGLCURhc [endoplasmic reticulum] → H+ [endoplasmic reticulum] + UDP [endoplasmic reticulum] + atorvastatin-lactone-ether-glucuronide / G3 [endoplasmic reticulum] | several | - | UGT1A1 | -
glucuronidation of atorvastatin lactone to atorvastain lactone ether glucuronide (G3) in hepatocytes (No2) | 1.9399e-07 prot_P22310 [extracellular] + pmet_ATVLACGLCURhc [endoplasmic reticulum] → H+ [endoplasmic reticulum] + UDP [endoplasmic reticulum] + atorvastatin-lactone-ether-glucuronide / G3 [endoplasmic reticulum] | several | - | UGT1A4 | -
glucuronidation of atorvastatin to atorvastatin acyl glucuronide (G2) in hepatocytes (No2) | 1.9399e-07 prot_P22310 [extracellular] + pmet_ATVACYLGLUChc [endoplasmic reticulum] → UDP [endoplasmic reticulum] + atorvastatin-acyl-glucuronide / G2 [endoplasmic reticulum] | several | - | UGT1A4 | -
glucuronidation of atorvastatin to atorvastatin ether glucuronide (G1) in hepatocytes (No1) | 2 UDP-glucuronate [endoplasmic reticulum] + atorvastatin-acid [endoplasmic reticulum] + 1.9399e-07 prot_P22310 [extracellular] → 2 H+ [endoplasmic reticulum] + 2 UDP [endoplasmic reticulum] + atorvastatin-ether-glucuronide -G1 [endoplasmic reticulum] | several | - | UGT1A4 | -
passive diffusion of atorvastatin lactone into hepatocytes | atorvastatin-lactone [extracellular] → atorvastatin-lactone [cytosol] | several | - | - | -
passive diffusion of atorvastatin lactone into hepatocytes (reversible) | atorvastatin-lactone [cytosol] → atorvastatin-lactone [extracellular] | several | - | - | -
efflux of atorvastatin lactone by P-gp from the enterocytes into lumen (No1) | ATP [cytosol] + H2O [cytosol] + atorvastatin-lactone [cytosol] + 9.4162e-05 prot_P08183 [extracellular] → ADP [cytosol] + H+ [cytosol] + Pi [cytosol] + atorvastatin-lactone [extracellular] | several | - | ABCB1 | -
exit of cerivastatin-M1 into hepatic vein | cerivastatin-M1 [cytosol] → cerivastatin-M1 [extracellular] | several | - | - | -
exit of cerivastatin-M1 into hepatic vein (reversible) | cerivastatin-M1 [extracellular] → cerivastatin-M1 [cytosol] | several | - | - | -
efflux of cerivastatin-M1 into bile | ATP [cytosol] + H2O [cytosol] + cerivastatin-M1 [cytosol] → ADP [cytosol] + H+ [cytosol] + Pi [cytosol] + cerivastatin-M1 [extracellular] | several | - | ABCG2 | -
efflux of cerivastatin-M23 into bile | ATP [cytosol] + H2O [cytosol] + cerivastatin-M23 [cytosol] → ADP [cytosol] + H+ [cytosol] + Pi [cytosol] + cerivastatin-M23 [extracellular] | several | - | ABCG2 | -
exit of cerivastatin-M23 into hepatic vein (reversible) | cerivastatin-M23 [extracellular] → cerivastatin-M23 [cytosol] | several | - | - | -
exit of cerivastatin-M23 into hepatic vein | cerivastatin-M23 [cytosol] → cerivastatin-M23 [extracellular] | several | - | - | -
efflux of cerivastatin-M24 into bile | ATP [cytosol] + H2O [cytosol] + cerivastatin-M24 [cytosol] → ADP [cytosol] + H+ [cytosol] + Pi [cytosol] + cerivastatin-M24 [extracellular] | several | - | ABCG2 | -
exit of cerivastatin-M24 into hepatic vein (reversible) | cerivastatin-M24 [extracellular] → cerivastatin-M24 [cytosol] | several | - | - | -
exit of cerivastatin-M24 into hepatic vein | cerivastatin-M24 [cytosol] → cerivastatin-M24 [extracellular] | several | - | - | -
cerivastatin uptake by enterocytes | cerivastatin [extracellular] → cerivastatin [cytosol] | several | - | - | -
cerivastatin uptake by enterocytes (reversible) | cerivastatin [cytosol] → cerivastatin [extracellular] | several | - | - | -
efflux of cerivastatin by P-gp or BCRP from the enterocytes into lumen (arm) | ATP + H2O + cerivastatin → pmet_CRVSATPtu | cytosol | - | ABCB1 or ABCG2 | -
efflux of cerivastatin by P-gp or BCRP from the enterocytes into lumen (No1) | 9.4162e-05 prot_P08183 [extracellular] + pmet_CRVSATPtu [cytosol] → ADP [cytosol] + H+ [cytosol] + Pi [cytosol] + cerivastatin [extracellular] | several | - | ABCB1 | -
efflux of cerivastatin by P-gp or BCRP from the enterocytes into lumen (No2) | pmet_CRVSATPtu [cytosol] + 9.4162e-05 prot_Q9UNQ0 [extracellular] → ADP [cytosol] + H+ [cytosol] + Pi [cytosol] + cerivastatin [extracellular] | several | - | ABCG2 | -

Subsystem: Drug metabolism